BT (cumbof/muODE): allantoin degradation to ureidoglycolate I (urea producing)
Organism: an organism or community that the file does not name
3 reactions and 1 gene.

- H2O + Allantoin => Allantoate in the cytosol. Allantoin amidohydrolase (EC 3.5.2.5), encoded by CP092641_1_2963.
- H2O + (R)-Allantoin => Allantoate in the cytosol. Allantoin amidohydrolase (EC 3.5.2.5), encoded by CP092641_1_2963.
- H2O + (S)-(+)-allantoin => Allantoate in the cytosol. (S)(+)-Allantoin amidohydrolase (EC 3.5.2.5), encoded by CP092641_1_2963.